AGORA2 Escherichia coli 3 4870: CoA synthesis
Organism: Escherichia coli 3 4870
13 reactions and 12 genes.

reaction | equation | compartment | EC | gene rule | PMID
r0578: ATP:Pantothenate 4-Phosphotransferase | ATP + pantetheine ⇌ ADP + H+ + Pantetheine 4-phosphate | cytosol | 2.7.1.33 | 1005450.3.4984_7.peg | -
PTPAT: Phosphopantetheine Adenylyltransferase (Ec 2.7.7.3) | ATP + H+ + Pantetheine 4-phosphate → Dephospho-CoA + Diphosphate | cytosol | - | 1005450.3.4547_15.peg | -
DPCOAK: Dephospho Coenzyme A Kinase | ATP + Dephospho-CoA → ADP + CoA + H+ | cytosol | 2.7.1.24 | 1005450.3.244_12.peg | -
2DHPL: 2 dehydropantoate formaldehyde lyase 3 methyl 2 oxobutanoate forming | 2-Dehydropantoate ⇌ 3-methyl-2-oxobutanoate + formaldehyde | cytosol | - | BC29_RS01595 | -
MOHMT: 3-methyl-2-oxobutanoate hydroxymethyltransferase | 3-methyl-2-oxobutanoate + H2O + 5,10-Methylenetetrahydrofolate → 2-Dehydropantoate + 5,6,7,8-Tetrahydrofolate | cytosol | 2.1.2.11 | 1005450.3.277.peg | -
DPR: 2-dehydropantoate 2-reductase | 2-Dehydropantoate + H+ + NADPH → NADP+ + (R)-Pantoate | cytosol | 1.1.1.169 | 1005450.3.633.peg | -
PANTS: pantothenate synthase | beta-alanine + ATP + (R)-Pantoate → AMP + H+ + (R)-Pantothenate + Diphosphate | cytosol | 6.3.2.1 | 1005450.3.276.peg | -
PNTK: Pantothenate Kinase | ATP + (R)-Pantothenate → D-4-Phosphopantothenate + ADP + H+ | cytosol | 2.7.1.33 | 1005450.3.4984_7.peg | -
PPNCL3: Phosphopantothenate-Cysteine Ligase | D-4-Phosphopantothenate + ATP + L-cysteine → N-((R)-4-Phosphopantothenoyl)-L-cysteine + AMP + H+ + Diphosphate | cytosol | 6.3.2.-, 6.3.2.5 | BC29_RS03660 | -
PPCDC: Phosphopantothenoylcysteine Decarboxylase | N-((R)-4-Phosphopantothenoyl)-L-cysteine + H+ → CO2 + Pantetheine 4-phosphate | cytosol | 4.1.1.36 | 1005450.3.4552.peg | -
r0671: (R)-4-Phosphopantothenate:L-Cysteine Ligase Ec:6.3.2.5 | D-4-Phosphopantothenate + CTP + L-cysteine → N-((R)-4-Phosphopantothenoyl)-L-cysteine + CMP + H+ + Diphosphate | cytosol | 6.3.2.5 | 1005450.3.4552.peg | -
ACPS1: acyl-carrier protein synthase | apoprotein + CoA → acyl carrier protein + H+ + adenosine 3,5-bismonophosphate(4-) | cytosol | 2.7.8.7 | BC29_RS08660 or BC29_RS18080 | -
ACPpds: [acyl-carrier-protein] phosphodiesterase | acyl carrier protein + H2O → apoprotein + H+ + Pantetheine 4-phosphate | cytosol | 3.1.4.14 | BC29_RS21700 | -

Genes: BC29_RS01595, BC29_RS08660, BC29_RS18080, BC29_RS21700, 1005450.3.244_12.peg, 1005450.3.633.peg, 1005450.3.277.peg, 1005450.3.276.peg, 1005450.3.4984_7.peg, 1005450.3.4552.peg, BC29_RS03660, 1005450.3.4547_15.peg